A KEGG organism pathway
Organism: Bdellovibrio sp. KM01 (Prokaryotes > Bacteria > Bdellovibrionota > Bdellovibrio)
Projected from a reference pathway through KEGG orthologs, so not all of it need apply to this organism.

Reactions:
  Acetyl-CoA <=> Acetoacetyl-CoA. 2 Acetyl-CoA <=> CoA + Acetoacetyl-CoA (R00238, EC 2.3.1.9). Catalysed by acetyl-CoA C-acetyltransferase: HW988_09245, HW988_15525.
  (S)-3-Hydroxy-3-methylglutaryl-CoA => Acetoacetate + Acetyl-CoA. (S)-3-Hydroxy-3-methylglutaryl-CoA <=> Acetyl-CoA + Acetoacetate (R01360, EC 4.1.3.4). Catalysed by hydroxymethylglutaryl-CoA lyase: HW988_17415.
  Succinate semialdehyde => Succinate. Succinate semialdehyde + NAD+ + H2O <=> Succinate + NADH + H+ (R00713, EC 1.2.1.16). Catalysed by succinate-semialdehyde dehydrogenase / glutarate-semialdehyde dehydrogenase: HW988_10020.
  Succinate semialdehyde => Succinate. Succinate semialdehyde + NADP+ + H2O <=> Succinate + NADPH + H+ (R00714, EC 1.2.1.16, 1.2.1.79). Catalysed by succinate-semialdehyde dehydrogenase / glutarate-semialdehyde dehydrogenase: HW988_10020.
  Acetoacetate <=> Acetoacetyl-CoA. Succinyl-CoA + Acetoacetate <=> Succinate + Acetoacetyl-CoA (R00410, EC 2.8.3.5). Catalysed by 3-oxoacid CoA-transferase subunit A: HW988_09240; 3-oxoacid CoA-transferase subunit B: HW988_09235.
  Succinate <=> Fumarate. Quinone + Succinate <=> Hydroquinone + Fumarate (R02164, EC 1.3.5.1). Catalysed by succinate dehydrogenase flavoprotein subunit: HW988_00105; succinate dehydrogenase iron-sulfur subunit: HW988_00110; succinate dehydrogenase cytochrome b subunit: HW988_00100.
  Crotonoyl-CoA <=> (S)-3-Hydroxybutanoyl-CoA. (S)-3-Hydroxybutanoyl-CoA <=> Crotonoyl-CoA + H2O (R03026, EC 4.2.1.150, 4.2.1.17). Catalysed by short-chain-enoyl-CoA hydratase: HW988_10365; 3-hydroxyacyl-CoA dehydrogenase / enoyl-CoA hydratase / 3-hydroxybutyryl-CoA epimerase: HW988_10475.
  (S)-3-Hydroxybutanoyl-CoA <=> Acetoacetyl-CoA. (S)-3-Hydroxybutanoyl-CoA + NAD+ <=> Acetoacetyl-CoA + NADH + H+ (R01975, EC 1.1.1.35). Catalysed by 3-hydroxyacyl-CoA dehydrogenase / enoyl-CoA hydratase / 3-hydroxybutyryl-CoA epimerase: HW988_10475.
  (S)-3-Hydroxybutanoyl-CoA <=> Acetoacetyl-CoA. (S)-3-Hydroxybutanoyl-CoA + NADP+ <=> Acetoacetyl-CoA + NADPH + H+ (R01976, EC 1.1.1.157). Catalysed by 3-hydroxybutyryl-CoA dehydrogenase: HW988_10370.
  (S)-3-Hydroxybutanoyl-CoA <=> (R)-3-Hydroxybutanoyl-CoA (R03276, EC 5.1.2.3). Catalysed by 3-hydroxyacyl-CoA dehydrogenase / enoyl-CoA hydratase / 3-hydroxybutyryl-CoA epimerase: HW988_10475.
  (R)-3-Hydroxybutanoyl-CoA <=> Crotonoyl-CoA. (R)-3-Hydroxybutanoyl-CoA <=> Crotonoyl-CoA + H2O (R03027, EC 4.2.1.55). Catalysed by 3-hydroxybutyryl-CoA dehydratase: HW988_15555.

This pathway is Butanoate metabolism - Bdellovibrio sp. KM01.
KEGG pathway bdk00650
Class: Metabolism > Carbohydrate metabolism
